Vitamin B6 metabolism in Synechococcus sp. PCC 7502
Subsystem of Path2Models BMID000000142420, a genome-scale metabolic model of Synechococcus sp. PCC 7502. It holds 3 reactions and 4 genes.
The model assigns no subsystems; reactions are grouped by the KEGG pathway of their KEGG reaction, so a group may be only a fragment of its pathway. Arrows are two-way because the pipeline did not curate directions.

1. NAD-dependent threonine 4-phosphate dehydrogenase, EC 1.1.1.262
   2 H(+) + NADH(2-) + (2S)-2-amino-3-oxo-4-(phosphonatooxy)butanoate ⇌ 4-(phosphonooxy)-L-threonine + NAD(+)  (intracellular)
   Genes: Syn7502_00764

2. O-Phospho-4-hydroxy-L-threonine phospho-lyase (adding water), EC 4.2.3.1
   H2O + 4-(phosphonooxy)-L-threonine ⇌ 4-hydroxy-L-threonine + phosphate  (intracellular)
   Genes: Syn7502_02581 or Syn7502_03422

3. pyridoxine 5'-phosphate synthase, EC 2.6.99.2
   H(+) + 2 H2O + pyridoxine 5'-phosphate(2-) + phosphate ⇌ 3-ammonio-2-oxopropyl phosphate(1-) + 1-deoxy-D-xylulose 5-phosphate(2-)  (intracellular)
   Genes: Syn7502_00476